fructan biosynthesis in Bacillus subtilis subsp. subtilis str. 168
Subsystem of Generated from BioCyc Pathway/Genome Database (Guilouf/Stage_IRISA), a genome-scale metabolic model of Bacillus subtilis subsp. subtilis str. 168. It holds 5 reactions and 1 gene.

1. RXN-1804, EC 2.4.1.10
   1-kestotriose + sucrose -> 1,6-kestotetraose + beta-D-glucopyranose  (CCO-CYTOSOL)
   Genes: sacB

2. RXN-1803, EC 2.4.1.10
   sucrose + sucrose -> 6-kestotriose + beta-D-glucopyranose  (CCO-CYTOSOL)
   Genes: sacB

3. RXN-1802, EC 2.4.1.-
   1-kestotriose + sucrose -> 6G-kestotriose + sucrose  (CCO-CYTOSOL)

4. Sucrose:sucrose 1F-beta-D-fructosyltransferase (RXN-1781), EC 2.4.1.99
   sucrose + sucrose -> 1-kestotriose + beta-D-glucopyranose  (CCO-CYTOSOL)

5. RXN-1801, EC 2.4.1.100
   2 1-kestotriose -> 1,1-kestotetraose + sucrose  (CCO-CYTOSOL)